De Novo Triacylglycerol Biosynthesis TG(22:2(13Z,16Z)/22:5(4Z,7Z,10Z,13Z,16Z)/20:4(8Z,11Z,14Z,17Z)) (SMP0025161, PW026036)

Organism: Homo sapiens
Category: Metabolic

Summary
A triglyceride (TG, triacylglycerol, TAG, or triacylglyceride) is an ester derived from glycerol and three fatty acids. Triglycerides are the main constituents of body fat in humans and other animals, as well as vegetable fat. They are also present in the blood to enable the bidirectional transference of adipose fat and blood glucose from the liver, and are a major component of human skin oils. (Wikipedia) De novo biosynthesis of triglycerides is also known as the phosphatidic acid pathway, and it is mainly associated with the liver and adipose tissue. All membrane-localized enzymes are coloured dark green in the image. First, dihydroxyacetone phosphate (or glycerone phosphate) from glycolysis is used by the cytosolic enzyme glycerol-3-phosphate dehydrogenase [NAD(+)] to synthesize sn-glycerol 3-phosphate. Second, the mitochondrial outer membrane enzyme glycerol-3-phosphate acyltransferase esterifies an acyl-group to the sn-1 position of sn-glycerol 3-phosphate to form 1-acyl-sn-glycerol 3-phosphate (lysophosphatidic acid or LPA). The next three steps are localized to the endoplasmic reticulum membrane. The enzyme 1-acyl-sn-glycerol-3-phosphate acyltransferase converts LPA into phosphatidic acid (1,2-diacyl-sn-glycerol 3-phosphate) by esterifying an acyl-group to the sn-2 position of the glycerol backbone. Next, magnesium-dependent phosphatidate phosphatase catalyzes the conversion of phosphatidic acid into diacylglycerol. Last, the enzyme diacylglycerol O-acyltransferase synthesizes triacylglycerol from diacylglycerol and a fatty acyl-CoA.

Steps
1. NADH + Dihydroxyacetone phosphate + Hydrogen Ion => NAD + Glycerol 3-phosphate; enzyme: Glycerol-3-phosphate dehydrogenase [NAD(+)], cytoplasmic (GPD1)
2. Docosadienoyl-CoA + Glycerol 3-phosphate => Coenzyme A + LPA(22:2(13Z,16Z)/0:0); enzyme: Glycerol-3-phosphate acyltransferase 1, mitochondrial (GPAM)
3. Osbondoyl-CoA + LPA(22:2(13Z,16Z)/0:0) => Coenzyme A + PA(22:2(13Z,16Z)/22:5(4Z,7Z,10Z,13Z,16Z)); enzyme: 1-acyl-sn-glycerol-3-phosphate acyltransferase alpha (AGPAT1)
4. Water + PA(22:2(13Z,16Z)/22:5(4Z,7Z,10Z,13Z,16Z)) => DG(22:2(13Z,16Z)/22:5(4Z,7Z,10Z,13Z,16Z)/0:0) + Phosphate; enzyme: Phosphatidate phosphatase LPIN1 (LPIN1)
5. DG(22:2(13Z,16Z)/22:5(4Z,7Z,10Z,13Z,16Z)/0:0) + Eicosatetraenoyl-CoA => Coenzyme A + TG(22:2(13Z,16Z)/22:5(4Z,7Z,10Z,13Z,16Z)/20:4(8Z,11Z,14Z,17Z)); enzyme: Diacylglycerol O-acyltransferase 1 (DGAT1)

Linked pathways
Glycolysis via Dihydroxyacetone phosphate

Proteins
Glycerol-3-phosphate acyltransferase 1, mitochondrial (GPAM, Q9HCL2); Glycerol-3-phosphate dehydrogenase [NAD(+)], cytoplasmic (GPD1, P21695); 1-acyl-sn-glycerol-3-phosphate acyltransferase alpha (AGPAT1, Q99943); Diacylglycerol O-acyltransferase 1 (DGAT1, O75907); Phosphatidate phosphatase LPIN1 (LPIN1, Q14693)

Metabolites
Coenzyme A; DG(22:2(13Z,16Z)/22:5(4Z,7Z,10Z,13Z,16Z)/0:0); Dihydroxyacetone phosphate; Docosadienoyl-CoA; Eicosatetraenoyl-CoA; Glycerol 3-phosphate; Hydrogen Ion; LPA(22:2(13Z,16Z)/0:0); NAD; NADH; Osbondoyl-CoA; PA(22:2(13Z,16Z)/22:5(4Z,7Z,10Z,13Z,16Z)); Phosphate; TG(22:2(13Z,16Z)/22:5(4Z,7Z,10Z,13Z,16Z)/20:4(8Z,11Z,14Z,17Z)); Water

References
PMID 18238778, PMID 21873652, PMID 16214399, PMID 8944226, PMID 24549054, PMID 7772607, PMID 14702039, PMID 17974005